One subsystem of AGORA2 Streptococcus agalactiae GB00901, a genome-scale metabolic model of Streptococcus agalactiae GB00901, version 2.01: 27 reactions and 23 genes.

1. alcophosphamide:NAD+ oxidoreductase
   Aldophosphamide + H+ + NADH <=> Alcophosphamide + NAD+  (cytosol)
   Genes: SAG0353_RS118550 or SAG0353_RS118545 or QOR44_RS07990 [WP_001200719.1] or SAG0353_RS113120

2. 2-carboxybenzaldehyde dehydrogenase
   H2O + NAD+ + o-Formylbenzoic acid <=> 2 H+ + NADH + Phthalate  (cytosol)
   Genes: WP_000542451.1 or SAG0353_RS111580

3. Cyanohydrin benzaldehyde-lyase
   Cyanohydrin <=> hydrogen cyanide + Ketone  (cytosol)
   Genes: WP_000934325.1

4. cis-3-Chloro-2-propene-1-ol:NAD+ oxidoreductase
   cis-3-Chloro-2-propene-1-ol + NAD+ <=> cis-3-Chloroallyl aldehyde + H+ + NADH  (cytosol)
   Genes: SAG0353_RS113120 or SAG0353_RS118550 or QOR44_RS07990 [WP_001200719.1] or SAG0353_RS118545

5. Cyromazine hydrolase
   Cyclopropylmelamine + H2O + H+ <=> N-Cyclopropylammeline + Ammonium  (cytosol)
   Genes: SAG0353_RS121295

6. N-Cyclopropylammeline Hydrolase
   N-Cyclopropylammeline + H2O + H+ <=> N-Cyclopropylammelide + Ammonium  (cytosol)
   Genes: SAG0353_RS121295

7. N-Cyclopropylammelide Hydrolase
   N-Cyclopropylammelide + H2O + H+ <=> Cyanuric acid + Cyclopropylamine  (cytosol)
   Genes: SAG0353_RS121295

8. Dichloromethane chloride-lyase (chloride-hydrolysing)
   Dichloromethane + H2O <=> 2 Hydrochloric Acid + formaldehyde  (cytosol)
   Genes: WP_000149081.1 or SAG0353_RS121765

9. formaldehyde:NAD+ oxidoreductase (mycothiol-formylating)
   formaldehyde + Mycothiol + NAD+ <=> H+ + NADH + S-Formylmycothiol  (cytosol)
   Genes: SAG0353_RS111580 or WP_000542451.1

10. 5-deoxy-5-fluorocytidine aminohydrolase
   5-Deoxy-5-fluorocytidine + H2O + H+ <=> 5-Deoxy-5-fluorouridine + Ammonium  (cytosol)
   Genes: SAG0353_RS112830

11. N-Formimino-L-aspartate hydroxylase
   N-Formimino-L-aspartate <=> H2O + Imidazolone acetate  (cytosol)
   Genes: SAG0353_RS116490

12. 5-fluorouridine monophosphate:diphosphate phospho-alpha-D-ribosyl-transferase
   5-Fluorouracil + H+ + 5-Phospho-alpha-D-ribose 1-diphosphate <=> 5-Fluorouridine monophosphate + Diphosphate  (cytosol)
   Genes: SAG0353_RS118685 or WP_000220676.1

13. 2-Hydroxy-cyclohexan-1-one amidohydrolase
   epsilon-Caprolactam + H2O <=> 6-Aminohexanoate  (cytosol)
   Genes: SAG0353_RS116490

14. Trichloroethanol:NAD+ Oxidoreductase, EC 1.1.1.1
   Chloral Hydrate + H+ + NADH => Trichloroethanol + H2O + NAD+  (cytosol)
   Genes: SAG0353_RS113120 or SAG0353_RS118550 or SAG0353_RS118545 or QOR44_RS07990 [WP_001200719.1]

15. 4-Hydroxymethylsalicylaldehyde: NAD+ Oxidoreductase
   2-Hydroxy-4-hydroxymethyl-benzaldehyde + H2O + NAD+ <=> 4-Hydroxymethylsalicylate + 2 H+ + NADH  (cytosol)
   Genes: WP_000542451.1 or SAG0353_RS111580

16. 1-Hydroxy-2-naphthaldehyde: NAD+ Oxidoreductase
   1-Hydroxy-2-naphthaldehyde + H2O + NAD+ <=> 1-Hydroxy-2-naphthoate + 2 H+ + NADH  (cytosol)
   Genes: WP_000542451.1 or SAG0353_RS111580

17. 4-hydroxy-5-phenyltetrahydro-1,3-oxazin-2-one:NAD+ oxidoreductase
   4-Hydroxy-5-phenyltetrahydro-1,3-oxazin-2-one + NAD+ <=> 5-Phenyl-1,3-oxazinane-2,4-dione + H+ + NADH  (cytosol)
   Genes: SAG0353_RS113120 or SAG0353_RS118550 or QOR44_RS07990 [WP_001200719.1] or SAG0353_RS118545

18. ATP:5-methyldeoxycytidine-5-phosphate phosphotransferase
   ATP + Deoxy-5-methylcytidylate <=> 5-Methyldeoxycytidine diphosphate + ADP  (cytosol)
   Genes: pyrH [WP_000433491.1]

19. 3-Methylsalicylaldehyde: NAD+ Oxidoreductase
   H2O + 2-Hydroxy-3-methylbenzaldehyde + NAD+ <=> 3-Methylsalicylate + 2 H+ + NADH  (cytosol)
   Genes: WP_000542451.1 or SAG0353_RS111580

20. 1-Naphthaldehyde: NAD+ Oxidoreductase
   1-Naphthaldehyde + H2O + NAD+ <=> alpha-Naphthoic acid + 2 H+ + NADH  (cytosol)
   Genes: WP_000542451.1 or SAG0353_RS111580

21. 2-Naphthaldehyde: NAD+ Oxidoreductase
   2-Naphthaldehyde + H2O + NAD+ <=> beta-Naphthoic acid + 2 H+ + NADH  (cytosol)
   Genes: SAG0353_RS111580 or WP_000542451.1

22. 2-phenyl-1,3-propanediol monocarbamate:NAD+ oxidoreductase
   2-Phenyl-1,3-propanediol monocarbamate + NAD+ <=> 3-Carbamoyl-2-phenylpropionaldehyde + H+ + NADH  (cytosol)
   Genes: SAG0353_RS118550 or QOR44_RS07990 [WP_001200719.1] or SAG0353_RS118545 or SAG0353_RS113120

23. ATP:streptomycin 6-phosphotransferase
   ATP + Streptomycin <=> ADP + Streptomycin 6-phosphate  (cytosol)
   Genes: SAG0353_RS120630 or WP_000909523.1

24. Triacetolactone lactonohydrolase
   H2O + Triacetate lactone <=> Triacetate  (cytosol)
   Genes: SAG0353_RS118610

25. trans-3-Chloro-2-propene-1-ol:NAD+ oxidoreductase
   NAD+ + trans-3-Chloro-2-propene-1-ol <=> H+ + NADH + trans-3-Chloroallyl aldehyde  (cytosol)
   Genes: SAG0353_RS113120 or SAG0353_RS118550 or SAG0353_RS118545 or QOR44_RS07990 [WP_001200719.1]

26. 6-thioinosine 5-monophosphate:NAD+ oxidoreductase
   6-Thioinosine 5-monophosphate + H2O + NAD+ <=> 6-Thioxanthine 5-monophosphate + H+ + NADH  (cytosol)
   Genes: guaB [WP_000073440.1]

27. ATP:viomycin O-phosphotransferase
   ATP + Viomycin <=> ADP + H+ + O-Phosphoviomycin  (cytosol)
   Genes: WP_000744293.1 or SAG0353_RS116005 or WP_000833762.1 or WP_017645083.1

Subsystem: Xenobiotics metabolism